PS_utrecht_gapfilled_RCH2-itaconate (NJPBioInfoProjects/bf768_final_project_psimiae_database): Alanine, aspartate and glutamate metabolism
Organism: an organism or community that the file does not name
4 reactions.
The model file names no subsystems; reactions are grouped by the subsystem or pathway that their identifiers have in BiGG, VMH, KEGG or MetaCyc, so a group may be only a fragment of its pathway.

1. L-Aspartate ammonia-lyase (rxn00347_c0), EC 4.3.1.1, 3.5.1.38
   Fumarate + NH3 → L-Aspartate  (cytosol)

2. Succinate-semialdehyde:NAD+ oxidoreductase (rxn00508_c0), EC 1.2.1.24, 1.2.1.16
   Succinate + 2 H+ + NADH → 4-Oxobutanoate + NAD + H2O  (cytosol)

3. L-glutamate:NAD+ oxidoreductase (transaminating) (rxn00069_c0), EC 1.4.1.14
   2-Oxoglutarate + H+ + L-Glutamine + NADH → NAD + 2 L-Glutamate  (cytosol)

4. (S)-1-pyrroline-5-carboxylate:NAD+ oxidoreductase (rxn00503_c0), EC 1.5.1.12
   H+ + NADH + L-Glutamate → NAD + 1-Pyrroline-5-carboxylate + 2 H2O  (cytosol)